Riboflavin metabolism in an organism or community that the file does not name
Subsystem of 100_or_mb1_mdr_rdr_dp_mb2_lib_bz_fix (JorgeAEP/JorgeEspejel_MasterThesis), a genome-scale metabolic model of an organism or community that the file does not name. It holds 3 reactions and 4 genes.
The model file names no subsystems; reactions are grouped by the subsystem or pathway that their identifiers have in BiGG, VMH, KEGG or MetaCyc, so a group may be only a fragment of its pathway.

- FMN + H2O => Phosphate + Riboflavin in the cytosol. Acid phosphatase (FMN) (EC 3.1.3.102, 3.1.3.2), encoded by DNMBOK_00945 or DNMBOK_04568.
- GTP + 3 H2O => 2 5 Diamino 6 hydroxy 4 5 phosphoribosylamino pyrimidine + Formate + 2 H+ + Diphosphate in the cytosol. GTP cyclohydrolase II, encoded by DNMBOK_01746.
- 2 5 Diamino 6 hydroxy 4 5 phosphoribosylamino pyrimidine + H2O + H+ => 5-Amino-6-(5'-phosphoribosylamino)uracil + Ammonium in the cytosol. Diaminohydroxyphosphoribosylaminopyrimidine deaminase, encoded by DNMBOK_04563.

Genes: DNMBOK_00945, DNMBOK_04568, DNMBOK_04563, DNMBOK_01746